aerobic respiration III (alternative oxidase pathway) in an organism or community that the file does not name
Subsystem of Core_model_1_0_0_alpha (Subasree514/Flux_Simulations), a genome-scale metabolic model of an organism or community that the file does not name. It holds 7 reactions.

1. NADH-DEHYDROG-A-RXN:NADH dehydrogenase (ubiquinone), EC 1.6.5.3
   5 H+ [mitochondrion] + UBIQUINONE [mitochondrion innermembrane interacting with inter membrane space] + NADH [mitochondrion] => 4 H+ [cytoplasm] + UBIQUINOL [mitochondrion innermembrane interacting with inter membrane space] + NAD [mitochondrion]

2. NADH-DEHYDROG-A-RXN:NADH dehydrogenase (ubiquinone), EC 1.6.5.3
   5 H+ [mitochondrion] + UBIQUINONE [mitochondrion innermembrane interacting with cristal space] + NADH [mitochondrion] => 4 H+ [mitochondrial intermembrane space] + UBIQUINOL [mitochondrion innermembrane interacting with cristal space] + NAD [mitochondrion]

3. SUCCINATE-DEHYDROGENASE-UBIQUINONE-RXN:Succinate dehydrogenase (ubiquinone), EC 1.3.5.1
   Succinate [mitochondrion] + UBIQUINONE [mitochondrion innermembrane interacting with inter membrane space] => Fumarate [mitochondrion] + UBIQUINOL [mitochondrion innermembrane interacting with inter membrane space]

4. SUCCINATE-DEHYDROGENASE-UBIQUINONE-RXN:Succinate dehydrogenase (ubiquinone), EC 1.3.5.1
   UBIQUINONE [mitochondrion innermembrane interacting with cristal space] + Succinate [mitochondrion] => Fumarate [mitochondrion] + UBIQUINOL [mitochondrion innermembrane interacting with cristal space]

5. RXN-6883:NIL
   UBIQUINOL [mitochondrion innermembrane interacting with inter membrane space] + 2 Oxidized_Ferroproteins [mitochondrion] => 2 H+ [mitochondrion] + 2 Reduced_Ferroproteins [mitochondrion] + UBIQUINONE [mitochondrion innermembrane interacting with inter membrane space]

6. RXN-6884:NIL
   4 H+ + 4 Reduced_Ferroproteins + OXYGEN-MOLECULE => 4 Oxidized_Ferroproteins + 2 H2O  (mitochondrion)

7. RXN-6883:NIL
   2 Oxidized_Ferroproteins [mitochondrion] + UBIQUINOL [mitochondrion innermembrane interacting with cristal space] => 2 H+ [mitochondrion] + 2 Reduced_Ferroproteins [mitochondrion] + UBIQUINONE [mitochondrion innermembrane interacting with cristal space]